34105.52 (emmamglass/Bacterial_Pathogens_GENRE_Database): Phenylalanine metabolism
Organism: Streptobacillus moniliformis
6 reactions and 9 genes.
The model file names no subsystems; reactions are grouped by the subsystem or pathway that their identifiers have in BiGG, VMH, KEGG or MetaCyc, so a group may be only a fragment of its pathway.
Gene identifiers with a prefix, such as lagg:B0E33_10030, appear to be sequence matches in KEGG and can belong to other species.

1. 2-phenylacetamide amidohydrolase (rxn32389_c), EC 3.5.1.4
   2-Phenylacetamide + H2O + H+ <-> PACT + NH3  (cytosol)
   Genes: lagg:B0E33_10030 or smf:Smon_0612

2. Phenylacetate-Coa Ligase (rxn30045_c), EC 6.2.1.30
   ATP + CoA + PACT -> Phenylacetyl-CoA + PPi + AMP + 2 H+  (cytosol)
   Genes: dalk:DSCA_28400 or dba:Dbac_1405 or dwd:DSCW_47150

3. Phenylalanine Transaminase (rxn38254_c), EC 2.6.1.1, 2.6.1.5, 2.6.1.57
   Phenylpyruvate + L-Glutamate <-> 2-Oxoglutarate + L-Phenylalanine  (cytosol)
   Genes: smf:Smon_0549

4. Caffeoyl-CoA O-methyltransferase (rxn33688_c), EC 2.1.1.104
   Caffeoyl-CoA + S-Adenosyl-L-methionine <-> Feruloyl-CoA + S-Adenosyl-homocysteine + H+  (cytosol)
   Genes: fnu:FN0314

5. N-Benzoylglycine amidohydrolase (rxn01037_c), EC 3.5.1.32
   Hippurate + H2O <-> Glycine + Benzoate  (cytosol)
   Genes: ngg:RG540_CH38170

6. Acetaldehyde Dehydrogenase (Acetylating) (rxn32711_c), EC 1.2.1.10
   NAD + CoA + Acetaldehyde <-> NADH + Acetyl-CoA + H+  (cytosol)
   Genes: smf:Smon_1052